Glyoxylate and dicarboxylate metabolism in Salmonella enterica subsp. enterica serovar Typhimurium str. 798
Subsystem of Path2Models BMID000000141244, a genome-scale metabolic model of Salmonella enterica subsp. enterica serovar Typhimurium str. 798. It holds 35 reactions and 66 genes.
The model assigns no subsystems; reactions are grouped by the KEGG pathway of their KEGG reaction, so a group may be only a fragment of its pathway. Arrows are two-way because the pipeline did not curate directions.

- H2O + cis-aconitate(3-) <-> isocitrate(3-) in the intracellular. isocitrate hydro-lyase (cis-aconitate-forming) (EC 4.2.1.3), encoded by UMN798_0177 or UMN798_1801.
- isocitrate(3-) <-> succinate(2-) + glyoxylate in the intracellular. isocitrate glyoxylate-lyase (succinate-forming) (EC 4.1.3.1), encoded by UMN798_4534.
- H2O + acetyl-CoA(4-) + glyoxylate <-> H(+) + CoA + (S)-malate in the intracellular. acetyl-CoA:glyoxylate C-acetyltransferase (thioester-hydrolysing, carboxymethyl-forming) (EC 2.3.3.9, 4.1.3.2), encoded by UMN798_4533 or MetaCyc_GH9O_5165_MONOMER.
- H(+) + NADH(2-) + oxaloacetate <-> NAD(+) + (S)-malate in the intracellular. (S)-malate:NAD+ oxidoreductase (EC 1.1.1.299, 1.1.1.37, 1.1.1.38), encoded by UMN798_3652.
- CoA + ATP + (S)-malate <-> (S)-malyl-CoA + ADP + phosphate in the intracellular. (S)-Malate:CoA ligase (ADP-forming) (EC 6.2.1.9), encoded by MetaCyc_GH9O_2790_MONOMER.
- acetyl-CoA(4-) + glyoxylate <-> (S)-malyl-CoA in the intracellular. (3S)-3-carboxy-3-hydroxypropanoyl-CoA glyoxylate-lyase (acetyl-CoA-forming) (EC 4.1.3.24), no gene assigned.
- H(+) + NADH(2-) + 3-hydroxypyruvate <-> D-glycerate + NAD(+) in the intracellular. D-Glycerate:NAD+ 2-oxidoreductase (EC 1.1.1.26, 1.1.1.29, 1.1.1.79, 1.1.1.81), encoded by UMN798_1181.
- H(+) + 3-phospho-D-glycerate + ADP <-> D-glycerate + ATP in the intracellular. ATP:(R)-glycerate 3-phosphotransferase (EC 2.7.1.31), encoded by UMN798_0571 or UMN798_3217 or UMN798_3535 or MetaCyc_GH9O_3032_MONOMER.
- H(+) + 3-hydroxypyruvate + NADPH <-> D-glycerate + NADP(+) in the intracellular. D-Glycerate:NADP+ 2-oxidoreductase (EC 1.1.1.79, 1.1.1.81, 1.1.1.92), encoded by UMN798_1181.
- H(+) + NADH(2-) + 2-hydroxy-3-oxopropanoate <-> D-glycerate + NAD(+) in the intracellular. (R)-Glycerate:NAD+ oxidoreductase (EC 1.1.1.-, 1.1.1.60), encoded by UMN798_0566 or UMN798_3536 or MetaCyc_GH9O_4044_MONOMER.
- H(+) + 2-hydroxy-3-oxopropanoate + NADPH <-> D-glycerate + NADP(+) in the intracellular. (R)-Glycerate:NADP+ oxidoreductase (EC 1.1.1.60), encoded by UMN798_0566 or UMN798_3536 or MetaCyc_GH9O_4044_MONOMER.
- H(+) + NADPH + glyoxylate <-> glycolate + NADP(+) in the intracellular. glycolate:NADP+ oxidoreductase (EC 1.1.1.26, 1.1.1.79), encoded by UMN798_1181.
- H2O + 2-phosphonatoglycolate(3-) <-> glycolate + phosphate in the intracellular. 2-Phosphoglycolate phosphohydrolase (EC 3.1.3.18), encoded by UMN798_3784 or MetaCyc_GH9O_4322_MONOMER.
- hydrogen peroxide + glyoxylate <-> glycolate + dioxygen in the intracellular. Glycolate:oxygen 2-oxidoreductase (EC 1.1.3.-, 1.1.3.15), encoded by UMN798_1181.
- H(+) + NADH(2-) + glyoxylate <-> glycolate + NAD(+) in the intracellular. Glycolate:NAD+ oxidoreductase (EC 1.1.1.26, 1.1.1.29, 1.1.1.79), encoded by UMN798_1181.
- AH2 + glyoxylate <-> glycolate + an oxidized electron acceptor in the intracellular. glycolate:acceptor 2-oxidoreductase (EC 1.1.99.14), encoded by UMN798_1181 or MetaCyc_GH9O_696_MONOMER.
- formate + NAD(+) <-> NADH(2-) + CO(2) in the intracellular. Formate:NAD+ oxidoreductase (EC 1.2.1.2), encoded by UMN798_1642 or UMN798_1643 or UMN798_1644 or UMN798_4373 or UMN798_4374 or UMN798_4375 or UMN798_4643 or UMN798_4644 or MetaCyc_GH9O_3533_MONOMER.
- H(+) + 2 glyoxylate <-> CO(2) + 2-hydroxy-3-oxopropanoate in the intracellular. glyoxylate carboxy-lyase (dimerizing; tartronate-semialdehyde-forming) (EC 4.1.1.47), encoded by UMN798_0564 or MetaCyc_GH9O_3039_MONOMER.
- 3-hydroxypyruvate <-> 2-hydroxy-3-oxopropanoate in the intracellular. hydroxypyruvate aldose-ketose-isomerase (EC 5.3.1.22), encoded by UMN798_0565 or UMN798_3163 or MetaCyc_GH9O_3038_MONOMER.
- glycine + (6S)-5,6,7,8-tetrahydrofolate + NAD(+) <-> NADH(2-) + CO(2) + NH4(+) + (6R)-5,10-methylenetetrahydrofolate in the intracellular. glycine synthase (EC 1.4.4.2, 1.8.1.4, 2.1.2.10), encoded by UMN798_3320 or UMN798_3321 or MetaCyc_GH9O_3794_MONOMER.
- (6R)-5,10-methylenetetrahydrofolate + H2O + glycine <-> L-serine + (6S)-5,6,7,8-tetrahydrofolate in the intracellular. 5,10-Methylenetetrahydrofolate:glycine hydroxymethyltransferase (EC 2.1.2.1), encoded by UMN798_2759 or UMN798_3321 or MetaCyc_GH9O_373_MONOMER or MetaCyc_GH9O_2587_MONOMER.
- L-serine + glyoxylate <-> glycine + 3-hydroxypyruvate in the intracellular. L-Serine:glyoxylate aminotransferase (EC 2.6.1.45), encoded by UMN798_2759.
- H2O + 10-formyltetrahydrofolate(2-) <-> H(+) + formate + (6S)-5,6,7,8-tetrahydrofolate in the intracellular. 10-Formyltetrahydrofolate amidohydrolase (EC 3.5.1.10), encoded by UMN798_1848 or MetaCyc_GH9O_1482_MONOMER.
- formate + L-glutamate <-> N-formyl-L-glutamate(2-) + H2O in the intracellular. N-Formyl-L-glutamate amidohydrolase (EC 3.5.1.68), no gene assigned.
- H(+) + NADH(2-) + glycolaldehyde <-> ethylene glycol + NAD(+) in the intracellular. 1,2-Ethanediol:NAD+ oxidoreductase (EC 1.1.1.77), encoded by UMN798_3231.
- H(+) + L-glutamine zwitterion + ADP + phosphate <-> NH4(+) + ATP + L-glutamate in the intracellular. L-Glutamate:ammonia ligase (ADP-forming) (EC 6.3.1.2), encoded by UMN798_4345 or UMN798_1594 or MetaCyc_GH9O_4960_MONOMER.
- 2 H(+) + 2 reduced ferredoxin + 2-oxoglutarate + L-glutamine zwitterion <-> 2 oxidized ferredoxin + 2 L-glutamate in the intracellular. L-glutamate:ferredoxin oxidoreductase (transaminating) (EC 1.4.7.1), encoded by MetaCyc_GH9O_4143_MONOMER or MetaCyc_GH9O_4144_MONOMER.
- 2 H2O + dioxygen <-> 2 hydrogen peroxide in the intracellular. hydrogen-peroxide:hydrogen-peroxide oxidoreductase (EC 1.11.1.21, 1.11.1.6), encoded by UMN798_1375 or MetaCyc_GH9O_2019_MONOMER.
- 2 H(+) + 3-phospho-D-glycerate + 2-phosphonatoglycolate(3-) <-> D-ribulose 1,5-bisphosphate(4-) + dioxygen in the intracellular. D-Ribulose 1,5-bisphosphate oxygenase (EC 4.1.1.-, 4.1.1.39), encoded by UMN798_4306.
- pyruvate + glyoxylate <-> 4-hydroxy-2-oxoglutarate(2-) in the intracellular. 4-hydroxy-2-oxoglutarate glyoxylate-lyase (pyruvate-forming) (EC 4.1.1.3, 4.1.2.14, 4.1.3.16), encoded by UMN798_1985.
- H2O + cis-aconitate(3-) <-> citrate in the intracellular. citrate hydro-lyase (cis-aconitate-forming) (EC 4.2.1.3, 4.2.1.4), encoded by UMN798_0177 or UMN798_1801 or MetaCyc_GH9O_196_MONOMER or MetaCyc_GH9O_1536_MONOMER.
- H2O + acetyl-CoA(4-) + oxaloacetate <-> H(+) + CoA + citrate in the intracellular. acetyl-CoA:oxaloacetate C-acetyltransferase (thioester-hydrolysing) (EC 2.3.3.1, 2.3.3.3, 4.1.3.7), encoded by UMN798_0790 or UMN798_0067 or UMN798_0068 or UMN798_0069 or UMN798_0671 or UMN798_0672 or UMN798_0673 or UMN798_3390 or MetaCyc_GH9O_2799_MONOMER.
- CoA + acetoacetyl-CoA(4-) <-> 2 acetyl-CoA(4-) in the intracellular. Acetyl-CoA:acetyl-CoA C-acetyltransferase (EC 2.3.1.16, 2.3.1.9), encoded by UMN798_3282.
- H2O + oxaloacetate <-> L-tartrate in the intracellular. (R,R)-tartrate hydro-lyase (oxaloacetate-forming) (EC 4.2.1.32, 4.2.1.81), encoded by UMN798_3647 or UMN798_3648 or MetaCyc_GH9O_4170_MONOMER or MetaCyc_GH9O_4171_MONOMER.
- H2O + crotonoyl-CoA(4-) <-> (R)-3-hydroxybutanoyl-CoA(4-) in the intracellular. (3R)-3-Hydroxybutanoyl-CoA hydro-lyase (EC 1.1.1.36, 4.2.1.55), no gene assigned.

Genes: UMN798_0177, UMN798_1801, MetaCyc_GH9O_196_MONOMER, MetaCyc_GH9O_1536_MONOMER, UMN798_0790, UMN798_0067, UMN798_0068, UMN798_0069, UMN798_0671, UMN798_0672, UMN798_0673, UMN798_3390, MetaCyc_GH9O_2799_MONOMER, UMN798_3652, UMN798_3282, UMN798_4345, UMN798_1594, MetaCyc_GH9O_4960_MONOMER, UMN798_0571, UMN798_3217, UMN798_3535, MetaCyc_GH9O_3032_MONOMER, UMN798_2759, UMN798_3321, MetaCyc_GH9O_373_MONOMER, MetaCyc_GH9O_2587_MONOMER, UMN798_1181, UMN798_4533, MetaCyc_GH9O_5165_MONOMER, UMN798_0565, UMN798_3163, MetaCyc_GH9O_3038_MONOMER, UMN798_1985, UMN798_4534, UMN798_1848, MetaCyc_GH9O_1482_MONOMER, UMN798_1642, UMN798_1643, UMN798_1644, UMN798_4373, UMN798_4374, UMN798_4375, UMN798_4643, UMN798_4644, MetaCyc_GH9O_3533_MONOMER, UMN798_3231, UMN798_0566, UMN798_3536, MetaCyc_GH9O_4044_MONOMER, UMN798_0564, MetaCyc_GH9O_3039_MONOMER, UMN798_3647, UMN798_3648, MetaCyc_GH9O_4170_MONOMER, MetaCyc_GH9O_4171_MONOMER, UMN798_3784, MetaCyc_GH9O_4322_MONOMER, UMN798_3320, MetaCyc_GH9O_3794_MONOMER, UMN798_1375, MetaCyc_GH9O_2019_MONOMER, UMN798_4306, MetaCyc_GH9O_696_MONOMER, MetaCyc_GH9O_4143_MONOMER, MetaCyc_GH9O_4144_MONOMER, MetaCyc_GH9O_2790_MONOMER